AGORA2 Blautia nov ERR1204049: Starch and sucrose metabolism
Organism: Blautia nov ERR1204049
19 reactions and 15 genes.

reaction | equation | compartment | EC | gene rule | PMID
BGLA: 1,4-beta-D-Glucan glucohydrolase | cellobiose + H2O -> 2 D-glucose | cytosol | 3.2.1.21 | ERR1204049.contigs.RAST.CDS.637 or ERR1204049.contigs.RAST.CDS.2968 or ERR1204049.contigs.RAST.CDS.2920 or ERR1204049.contigs.RAST.CDS.2266 or ERR1204049.contigs.RAST.CDS.2267 | -
MADGBG: beta-glucosidase (methyl-alpha-D-glucoside) | H2O + alpha-Methyl-D-glucoside <-> D-glucose + methanol | cytosol | 3.2.1.21 | ERR1204049.contigs.RAST.CDS.2267 or ERR1204049.contigs.RAST.CDS.2266 or ERR1204049.contigs.RAST.CDS.2920 or ERR1204049.contigs.RAST.CDS.2968 or ERR1204049.contigs.RAST.CDS.637 | -
MBDGBG: beta-glucosidase | H2O + beta-Methylglucoside <-> D-glucose + methanol | cytosol | 3.2.1.21 | ERR1204049.contigs.RAST.CDS.2968 or ERR1204049.contigs.RAST.CDS.637 or ERR1204049.contigs.RAST.CDS.2920 or ERR1204049.contigs.RAST.CDS.2266 or ERR1204049.contigs.RAST.CDS.2267 | -
DEXTRINASE: Maltodextrin glucosidase (dextrin) | Dextrin + 5 H2O -> 6 D-glucose | cytosol | 3.2.1.20 | ERR1204049.contigs.RAST.CDS.3290 | -
FFSD: beta-fructofuranosidase | H2O + Sucrose 6-phosphate -> D-Fructose + D-Glucose 6-phosphate | cytosol | 3.2.1.26 | ERR1204049.contigs.RAST.CDS.3162 or ERR1204049.contigs.RAST.CDS.1486 | -
GLCS1: glycogen synthase (ADPGlc) | ADP alpha-D-glucoside(2-) -> ADP + Glycogen + H+ | cytosol | 2.4.1.21 | ERR1204049.contigs.RAST.CDS.1073 | -
GLCP: glycogen phosphorylase | Glycogen + phosphate -> D-Glucose 1-phosphate | cytosol | - | ERR1204049.contigs.RAST.CDS.1796 or ERR1204049.contigs.RAST.CDS.429 | -
G1PCT: Glucose-1-phosphate cytidylyltransferase (EC 2.7.7.33) | CTP + D-Glucose 1-phosphate + H+ <-> CDPglucose + Diphosphate | cytosol | 2.7.7.33 | ERR1204049.contigs.RAST.CDS.2847 | -
ISOMALT: Isomaltose 6-alpha-D-glucanohydrolase | H2O + Isomaltose, Brachiose -> 2 D-glucose | cytosol | 3.2.1.10 | ERR1204049.contigs.RAST.CDS.3290 | -
AMALT1: Amylomaltase (maltotriose) | Maltose + maltotriose -> D-glucose + Maltotetraose | cytosol | 2.4.1.25 | ERR1204049.contigs.RAST.CDS.527 or ERR1204049.contigs.RAST.CDS.2134 | -
AMALT2: Amylomaltase (maltotetraose) | Maltose + Maltotetraose -> D-glucose + maltopentaose | cytosol | 2.4.1.25 | ERR1204049.contigs.RAST.CDS.2134 or ERR1204049.contigs.RAST.CDS.527 | -
AMALT3: Amylomaltase (maltopentaose) | Maltose + maltopentaose -> D-glucose + Maltohexaose | cytosol | 2.4.1.25 | ERR1204049.contigs.RAST.CDS.2134 or ERR1204049.contigs.RAST.CDS.527 | -
AMALT4: Amylomaltase (maltohexaose) | Maltose + Maltohexaose -> D-glucose + maltoheptaose | cytosol | 2.4.1.25 | ERR1204049.contigs.RAST.CDS.2134 or ERR1204049.contigs.RAST.CDS.527 | -
MLTG5: Maltodextrin glucosidase (maltoheptaose) | H2O + maltoheptaose -> D-glucose + Maltohexaose | cytosol | 3.2.1.1 | ERR1204049.contigs.RAST.CDS.3290 | -
MLTG4: Maltodextrin glucosidase (maltohexaose) | H2O + Maltohexaose -> D-glucose + maltopentaose | cytosol | 3.2.1.1 | ERR1204049.contigs.RAST.CDS.3290 | -
MLTG3: Maltodextrin glucosidase (maltopentaose) | H2O + maltopentaose -> D-glucose + Maltotetraose | cytosol | 3.2.1.1 | ERR1204049.contigs.RAST.CDS.3290 | -
MLTG2: Maltodextrin glucosidase (maltotetraose) | H2O + Maltotetraose -> D-glucose + maltotriose | cytosol | 3.2.1.1 | ERR1204049.contigs.RAST.CDS.3290 | -
MLTG1: Maltodextrin Glucosidase (Maltotriose) | H2O + maltotriose -> D-glucose + Maltose | cytosol | 3.2.1.20 | ERR1204049.contigs.RAST.CDS.3290 | -
MALT: Alpha-Glucosidase | H2O + Maltose -> 2 D-glucose | cytosol | 3.2.1.20 | ERR1204049.contigs.RAST.CDS.3290 or ERR1204049.contigs.RAST.CDS.3291 | -